pyruvate fermentation to isobutanol (engineered) in an organism or community that the file does not name
Subsystem of GCA_002222615.2 (dienerlab/2026_strain_course), a genome-scale metabolic model of an organism or community that the file does not name. It holds 32 reactions and 5 genes.

1. Ethanol:NAD+ oxidoreductase, EC 1.1.1.1
   NAD + Ethanol <-> H+ + NADH + Acetaldehyde  (cytosol)
   Genes: CP022412_2_1127

2. Glycerol:NAD+ oxidoreductase, EC 1.1.1.21
   NAD + Glycerol <-> H+ + NADH + D-Glyceraldehyde  (cytosol)
   Genes: CP022412_2_1127 or CP022412_2_304

3. 2,3-Dihydroxy-3-methylbutanoate hydro-lyase, EC 4.2.1.9
   2,3-Dihydroxy-isovalerate -> H2O + 3-Methyl-2-oxobutanoate  (cytosol)
   Genes: CP022412_2_3584

4. Retinol:NAD+ oxidoreductase, EC 1.1.1.1
   NAD + Retinol <-> H+ + NADH + Retinal  (cytosol)
   Genes: CP022412_2_1127

5. (R)-Mevalonate:NAD+ oxidoreductase, EC 1.1.1.1
   NADH + Mevaldate -> NAD + Mevalonic acid  (cytosol)
   Genes: CP022412_2_1127

6. Propane-1,3-diol:NAD+ 1-oxidoreductase, EC 1.1.1.1
   H+ + NADH + Propanal <-> NAD + Optal  (cytosol)
   Genes: CP022412_2_1127

7. Phenylethylalcohol:NAD+ oxidoreductase, EC 1.1.1.1
   NAD + 2-phenylethanol <-> H+ + NADH + alpha-Tolualdehyde  (cytosol)
   Genes: CP022412_2_1127

8. 4-Hydroxyphenylethanol:NAD+ oxidoreductase, EC 1.1.1.1
   NAD + Tyrosol <-> H+ + NADH + 4-Hydroxyphenylacetaldehyde  (cytosol)
   Genes: CP022412_2_1127

9. rxn03282, EC 1.1.1.1
   NAD + 5beta-Cholestane-3alpha,7alpha,26-triol <-> H+ + NADH + 3alpha,7alpha-Dihydroxy-5beta-cholestan-26-al  (cytosol)
   Genes: CP022412_2_1127

10. 3,4-Dihydroxyphenylethyleneglycol:NAD+ oxidoreductase, EC 1.1.1.1
   NAD + 3,4-Dihydroxyphenylethyleneglycol <-> H+ + NADH + 3,4-Dihydroxymandelaldehyde  (cytosol)
   Genes: CP022412_2_1127

11. 3-Methylbutanol:NAD(P) oxidoreductase, EC 1.1.1.1
   NAD + Isoamyl alcohol <-> H+ + NADH + 3-Methylbutanal  (cytosol)
   Genes: CP022412_2_1127

12. 1-hydroxymethylnaphthalene:NAD+ oxidoreductase, EC 1.1.1.1
   NAD + 1-Naphthalenemethanol <-> H+ + NADH + 1-Naphthaldehyde  (cytosol)
   Genes: CP022412_2_1127

13. (2-naphthyl)methanol:NAD+ oxidoreductase, EC 1.1.1.1
   NAD + (2-Naphthyl)methanol <-> H+ + NADH + 2-Naphthaldehyde  (cytosol)
   Genes: CP022412_2_1127

14. Trichloroethanol:NAD+ oxidoreductase, EC 1.1.1.1
   H+ + NADH + Chloral hydrate -> H2O + NAD + Trichloroethanol  (cytosol)
   Genes: CP022412_2_1127

15. alcophosphamide:NAD+ oxidoreductase, EC 1.1.1.1
   H+ + NADH + Aldophosphamide <-> NAD + Alcophosphamide  (cytosol)
   Genes: CP022412_2_1127

16. 2-phenyl-1,3-propanediol monocarbamate:NAD+ oxidoreductase, EC 1.1.1.1
   NAD + 2-Phenyl-1,3-propanediol monocarbamate <-> H+ + NADH + 3-Carbamoyl-2-phenylpropionaldehyde  (cytosol)
   Genes: CP022412_2_1127

17. 4-hydroxy-5-phenyltetrahydro-1,3-oxazin-2-one:NAD+ oxidoreductase, EC 1.1.1.1
   NAD + 4-Hydroxy-5-phenyltetrahydro-1,3-oxazin-2-one <-> H+ + NADH + 5-Phenyl-1,3-oxazinane-2,4-dione  (cytosol)
   Genes: CP022412_2_1127

18. aldehyde dehydrogenase (isobutyl alcohol, NAD), EC 1.1.1.1
   H+ + NADH + 2-methylpropanal -> NAD + Isobutyl alcohol  (cytosol)
   Genes: CP022412_2_1127

19. trans-3-Chloro-2-propene-1-ol:NAD+ oxidoreductase, EC 1.1.1.1
   NAD + trans-3-Chloro-2-propene-1-ol <-> H+ + NADH + 3-Chloroallyl aldehyde  (cytosol)
   Genes: CP022412_2_1127

20. cis-3-Chloro-2-propene-1-ol:NAD+ oxidoreductase, EC 1.1.1.1
   NAD + cis-3-Chloro-2-propene-1-ol <-> H+ + NADH + cis-3-Chloroallyl aldehyde  (cytosol)
   Genes: CP022412_2_1127

21. (R)-2,3-Dihydroxy-3-methylbutanoate hydro-lyase, EC 4.2.1.9
   (2R)-2,3-dihydroxy-3-methylbutanoate -> H2O + 3-Methyl-2-oxobutanoate  (cytosol)
   Genes: CP022412_2_3584

22. pyruvate:pyruvate acetaldehydetransferase (decarboxylating), EC 2.2.1.6
   2 Pyruvate + H+ -> CO2 + ALCTT  (cytosol)
   Genes: CP022412_2_3352 or CP022412_2_3583

23. 2-Acetolactate pyruvate-lyase (carboxylating), EC 2.2.1.6
   ALCTT + TPP <-> Pyruvate + 2-Hydroxyethyl-ThPP  (cytosol)
   Genes: CP022412_2_3352 or CP022412_2_3583

24. pyruvate:thiamin diphosphate acetaldehydetransferase (decarboxylating), EC 2.2.1.6
   Pyruvate + H+ + TPP -> CO2 + 2-Hydroxyethyl-ThPP  (cytosol)
   Genes: CP022412_2_3352 or CP022412_2_3583

25. (S)-2-Aceto-2-hydroxybutanoate pyruvate-lyase (carboxylating), EC 2.2.1.6
   2-Hydroxyethyl-ThPP + 2-Oxobutyrate <-> TPP + 2-Aceto-2-hydroxybutanoate  (cytosol)
   Genes: CP022412_2_3352 or CP022412_2_3583

26. (S)-2-Acetolactate pyruvate-lyase (carboxylating), EC 2.2.1.6
   TPP + (2S)-2-hydroxy-2-methyl-3-oxobutanoate <-> Pyruvate + 2-Hydroxyethyl-ThPP  (cytosol)
   Genes: CP022412_2_3352 or CP022412_2_3583

27. pyruvate:2-oxobutanoate acetaldehydetransferase (decarboxylating), EC 2.2.1.6
   Pyruvate + H+ + 2-Oxobutyrate -> CO2 + 2-Aceto-2-hydroxybutanoate  (cytosol)
   Genes: CP022412_2_3352 or CP022412_2_3583

28. ketol-acid reductoisomerase (2-Acetolactate), EC 1.1.1.383
   H+ + NADPH + 2-Aceto-2-hydroxybutanoate <-> NADP + 2,3-Dihydroxy-3-methylvalerate  (cytosol)

29. (R)-2,3-Dihydroxy-3-methylpentanoate hydro-lyase, EC 4.2.1.9
   2,3-Dihydroxy-3-methylvalerate -> H2O + 3MOP  (cytosol)
   Genes: CP022412_2_3584

30. (3S)-3-Methyl-2-oxopentanoate carboxy-lyase, EC 4.1.1.72
   H+ + 3MOP -> CO2 + 2-Methylbutanal  (cytosol)

31. dihydroxy-acid dehydratase (2,3-dihydroxy-3-methylpentanoate), EC 4.2.1.9
   2,3-Dihydroxy-3-methylvalerate -> H2O + (R)-2-Oxo-3-methylpentanoate  (cytosol)
   Genes: CP022412_2_3584

32. pyruvate:pyruvate acetaldehydetransferase (decarboxylating), EC 2.2.1.6
   2 Pyruvate + H+ -> CO2 + (2S)-2-hydroxy-2-methyl-3-oxobutanoate  (cytosol)
   Genes: CP022412_2_3352 or CP022412_2_3583